map00910 in Lactiplantibacillus plantarum WCFS1
Subsystem of LPL_AU3 (Devlin-Moyer/macaw), a genome-scale metabolic model of Lactiplantibacillus plantarum WCFS1. It holds 6 reactions and 4 genes.

1. Glutamate dehydrogenase  NAD, EC 1.4.1.2, 1.4.1.3, 1.4.1.4
   NAD+ + L-Glutamate + H2O <=> H+ + 2-Oxoglutarate + NADH + Ammonium  (cytosol)
   Genes: lp_1169

2. Glutamate dehydrogenase (NADP), EC 1.4.1.13, 1.4.1.3, 1.4.1.4
   H2O + NADP+ + L-Glutamate <=> NADPH + H+ + Ammonium + 2-Oxoglutarate  (cytosol)
   Genes: lp_1169

3. HCO3 equilibration reaction, EC 4.2.1.1
   H2O + CO2 <=> Bicarbonate + H+  (cytosol)
   Genes: lp_2736

4. FORAMD, EC 3.5.1.49
   Formamide + H2O => Ammonium + Formate  (cytosol)
   Genes: lp_1148

5. Glutamine synthetase, EC 6.3.1.2
   L-Glutamate + ATP C10H12N5O13P3 + Ammonium => ADP C10H12N5O10P2 + L-Glutamine + H+ + Phosphate  (cytosol)
   Genes: lp_1581

6. Glutamine synthetase (uaaGgla), EC 6.3.1.2, 6.3.5.-
   ATP C10H12N5O13P3 + Ammonium + Undecaprenyl-diphospho-N-acetylmuramoyl-(N-acetylglucosamine)-L-alanyl-gamma-D-glutamyl-L-lysyl-D-alanyl-D-alanine => ADP C10H12N5O10P2 + H+ + Phosphate + Undecaprenyl-diphospho-N-acetylmuramoyl-(N-acetylglucosamine)-L-alanyl-D-isoglutaminyl-L-lysyl-D-alanyl-D-alanine  (cytosol)
   Genes: lp_1581